One subsystem of AGORA2 Blautia nov ERR2230067, a genome-scale metabolic model of Blautia nov ERR2230067, version 2.01: 5 reactions and 7 genes.

1. a-galactosidase (stachyose), EC 3.2.1.22
   H2O + Stachyose ⇌ D-Galactose + Raffinose  (cytosol)
   Genes: ERR2230067.contigs.RAST.CDS.1864 or ERR2230067.contigs.RAST.CDS.1862 or ERR2230067.contigs.RAST.CDS.1863 or ERR2230067.contigs.RAST.CDS.792

2. Raffinose galactohydrolase, EC 3.2.1.22
   H2O + Raffinose → D-Galactose + Sucrose  (cytosol)
   Genes: ERR2230067.contigs.RAST.CDS.1864 or ERR2230067.contigs.RAST.CDS.1862 or ERR2230067.contigs.RAST.CDS.1863 or ERR2230067.contigs.RAST.CDS.792

3. sucrose hydrolyzing enzyme, EC 3.2.1.26
   H2O + Sucrose → D-Fructose + D-glucose  (cytosol)
   Genes: ERR2230067.contigs.RAST.CDS.315

4. raffinose hydrolyzing enzyme, EC 3.2.1.26
   H2O + Raffinose → D-Fructose + Melibiose  (cytosol)
   Genes: ERR2230067.contigs.RAST.CDS.2839 or ERR2230067.contigs.RAST.CDS.1192

5. a-galactosidase (melibiose), EC 3.2.1.22
   H2O + Melibiose → D-Galactose + D-glucose  (cytosol)
   Genes: ERR2230067.contigs.RAST.CDS.1863 or ERR2230067.contigs.RAST.CDS.792 or ERR2230067.contigs.RAST.CDS.1862 or ERR2230067.contigs.RAST.CDS.1864

Genes: ERR2230067.contigs.RAST.CDS.1863, ERR2230067.contigs.RAST.CDS.792, ERR2230067.contigs.RAST.CDS.1862, ERR2230067.contigs.RAST.CDS.1864, ERR2230067.contigs.RAST.CDS.2839, ERR2230067.contigs.RAST.CDS.1192, ERR2230067.contigs.RAST.CDS.315

Subsystem: Plant polysaccharide degradation